salmonella_fbc (bmoreau/cobrapy): Glycerophospholipid Metabolism (part 1 of 2)
Organism: Salmonella enterica subsp. enterica serovar Typhimurium str. LT2
226 reactions and 23 genes.

- Acetol + Nicotinamide-adenine-dinucleotide--reduced + H → R-Propane-1-2-diol + Nicotinamide-adenine-dinucleotide in the cytoplasm. aldose reductase acetol, encoded by gldA.
- H2O + sn-Glycero-3-phosphocholine → Glycerol-3-phosphate + H + Choline in the cytoplasm. Glycerophosphodiester phosphodiesterase Glycerophosphocholine (EC 3.1.4.2, 3.1.4.46), encoded by ugpQ.
- Glycerol-3-phosphate + Dodecanoyl-ACP-n-C120ACP → 1-dodecanoyl-sn-glycerol-3-phosphate + acyl-carrier-protein in the cytoplasm. glycerol 3 phosphate acyltransferase C120 (EC 2.3.1.15), encoded by plsB.
- 1-dodecanoyl-sn-glycerol-3-phosphate + Dodecanoyl-ACP-n-C120ACP → acyl-carrier-protein + 1-2-didodecanoyl-sn-glycerol-3-phosphate in the cytoplasm. 1 tetradecanoyl sn glycerol 3 phosphate O acyltransferase n C120 (EC 2.3.1.51), encoded by plsC.
- 1-2-didodecanoyl-sn-glycerol-3-phosphate + H + CTP → CDP-1-2-didodecanoylglycerol + Diphosphate in the cytoplasm. CDP diacylglycerol synthetase n C120 (EC 2.7.7.41), encoded by cdsA.
- H2O + CDP-1-2-didodecanoylglycerol → 2 H + 1-2-didodecanoyl-sn-glycerol-3-phosphate + CMP in the cytoplasm. CDP Diacylglycerol pyrophostatase n C120 (EC 3.6.1.26), encoded by ushB.
- H2O + 1-2-didodecanoyl-sn-glycerol-3-phosphate → Phosphate + 1-2-Diacyl-sn-glycerol-didodecanoyl-n-C120 in the cytoplasm. Phosphatidate phosphatase n C120, encoded by pgpB.
- ATP + 1-2-Diacyl-sn-glycerol-didodecanoyl-n-C120 → 1-2-didodecanoyl-sn-glycerol-3-phosphate + H + ADP in the cytoplasm. diacylglycerol kinase n C120, encoded by dgkA.
- Glycerol-3-phosphate + CDP-1-2-didodecanoylglycerol → CMP + Phosphatidylglycerophosphate-didodecanoyl-n-C120 + H in the cytoplasm. Phosphatidylglycerol synthase n C120 (EC 2.7.8.5), encoded by pgsA.
- H2O + Phosphatidylglycerophosphate-didodecanoyl-n-C120 → Phosphatidylglycerol-didodecanoyl-n-C120 + Phosphate in the cytoplasm. phosphatidylglycerol phosphate phosphatase n C140 (EC 3.1.3.27), encoded by pgpA or pgpB.
- Phosphatidylglycerol-didodecanoyl-n-C120 + 2-Acyl-sn-glycero-3-phosphoethanolamine-n-C120 → acyl-phosphatidylglycerol-n-C120 + sn-Glycero-3-phosphoethanolamine in the cytoplasm. Lysophospholipase L2 acyltransferase 2 acyl glycerophosphoethanolamine n C120, encoded by pldB.
- H2O + sn-Glycero-3-phosphoethanolamine → Glycerol-3-phosphate + H + Ethanolamine in the cytoplasm. Glycerophosphodiester phosphodiesterase Glycerophosphoethanolamine (EC 3.1.4.2, 3.1.4.46), encoded by ugpQ.
- Myristoyl-ACP-n-C140ACP + Glycerol-3-phosphate → 1-tetradecanoyl-sn-glycerol-3-phosphate + acyl-carrier-protein in the cytoplasm. glycerol 3 phosphate acyltransferase C140 (EC 2.3.1.15), encoded by plsB.
- 1-tetradecanoyl-sn-glycerol-3-phosphate + Myristoyl-ACP-n-C140ACP → 1-2-ditetradecanoyl-sn-glycerol-3-phosphate + acyl-carrier-protein in the cytoplasm. 1 tetradecanoyl sn glycerol 3 phosphate O acyltransferase n C140 (EC 2.3.1.51), encoded by plsC.
- 1-2-ditetradecanoyl-sn-glycerol-3-phosphate + CTP + H → CDP-1-2-ditetradecanoylglycerol + Diphosphate in the cytoplasm. CDP diacylglycerol synthetase n C140 (EC 2.7.7.41), encoded by cdsA.
- H2O + CDP-1-2-ditetradecanoylglycerol → CMP + 1-2-ditetradecanoyl-sn-glycerol-3-phosphate + 2 H in the cytoplasm. CDP Diacylglycerol pyrophostatase n C140 (EC 3.6.1.26), encoded by ushB.
- H2O + 1-2-ditetradecanoyl-sn-glycerol-3-phosphate → Phosphate + 1-2-Diacyl-sn-glycerol-ditetradecanoyl-n-C140 in the cytoplasm. Phosphatidate phosphatase n C140, encoded by pgpB.
- ATP + 1-2-Diacyl-sn-glycerol-ditetradecanoyl-n-C140 → ADP + 1-2-ditetradecanoyl-sn-glycerol-3-phosphate + H in the cytoplasm. diacylglycerol kinase n C140, encoded by dgkA.
- Glycerol-3-phosphate + CDP-1-2-ditetradecanoylglycerol → CMP + H + Phosphatidylglycerophosphate-ditetradecanoyl-n-C140 in the cytoplasm. Phosphatidylglycerol synthase n C140, encoded by pgsA.
- H2O + Phosphatidylglycerophosphate-ditetradecanoyl-n-C140 → Phosphate + Phosphatidylglycerol-ditetradecanoyl-n-C140 in the cytoplasm. phosphatidylglycerol phosphate phosphatase n C140, encoded by pgpA or pgpB.
- 2-Acyl-sn-glycero-3-phosphoethanolamine-n-C140 + Phosphatidylglycerol-ditetradecanoyl-n-C140 → acyl-phosphatidylglycerol-n-C140 + sn-Glycero-3-phosphoethanolamine in the cytoplasm. Lysophospholipase L2 acyltransferase 2 acyl glycerophosphoethanolamine n C140, encoded by pldB.
- Phosphatidylglycerol-ditetradecanoyl-n-C140 + 2-Acyl-sn-glycero-3-phosphoglycerol-n-C140 → acyl-phosphatidylglycerol-n-C140 + Glycerophosphoglycerol in the cytoplasm. Lysophospholipase L2 acyltransferase 2 acyl glycerophosphoglycerol n C140, encoded by pldB.
- H2O + Glycerophosphoglycerol → Glycerol-3-phosphate + Glycerol + H in the cytoplasm. Glycerophosphodiester phosphodiesterase Glycerophosphoglycerol (EC 3.1.4.46), encoded by ugpQ.
- Glycerol-3-phosphate + cis-tetradec-7-enoyl-acyl-carrier-protein-n-C141 → 1-tetradec-7-enoyl-sn-glycerol-3-phosphate + acyl-carrier-protein in the cytoplasm. glycerol 3 phosphate acyltransferase C141 (EC 2.3.1.15), encoded by plsB.
- cis-tetradec-7-enoyl-acyl-carrier-protein-n-C141 + 1-tetradec-7-enoyl-sn-glycerol-3-phosphate → 1-2-ditetradec-7-enoyl-sn-glycerol-3-phosphate + acyl-carrier-protein in the cytoplasm. 1 tetradec 7 enoyl sn glycerol 3 phosphate O acyltransferase n C141 (EC 2.3.1.51), encoded by plsC.
- 1-2-ditetradec-7-enoyl-sn-glycerol-3-phosphate + H + CTP → CDP-1-2-ditetradec-7-enoylglycerol + Diphosphate in the cytoplasm. CDP diacylglycerol synthetase n C141 (EC 2.7.7.41), encoded by cdsA.
- H2O + CDP-1-2-ditetradec-7-enoylglycerol → CMP + 1-2-ditetradec-7-enoyl-sn-glycerol-3-phosphate + 2 H in the cytoplasm. CDP Diacylglycerol pyrophostatase n C141 (EC 3.6.1.26), encoded by ushB.
- H2O + 1-2-ditetradec-7-enoyl-sn-glycerol-3-phosphate → 1-2-Diacyl-sn-glycerol-ditetradec-7-enoyl-n-C141 + Phosphate in the cytoplasm. Phosphatidate phosphatase n C141, encoded by pgpB.
- ATP + 1-2-Diacyl-sn-glycerol-ditetradec-7-enoyl-n-C141 → ADP + 1-2-ditetradec-7-enoyl-sn-glycerol-3-phosphate + H in the cytoplasm. diacylglycerol kinase n C141, encoded by dgkA.
- Glycerol-3-phosphate + CDP-1-2-ditetradec-7-enoylglycerol → CMP + Phosphatidylglycerophosphate-ditetradec-7-enoyl-n-C141 + H in the cytoplasm. Phosphatidylglycerol synthase n C141, encoded by pgsA.
- Phosphatidylglycerophosphate-ditetradec-7-enoyl-n-C141 + H2O → Phosphatidylglycerol-ditetradec-7-enoyl-n-C141 + Phosphate in the cytoplasm. phosphatidylglycerol phosphate phosphatase n C141, encoded by pgpA or pgpB.
- Phosphatidylglycerol-ditetradec-7-enoyl-n-C141 + 2-Acyl-sn-glycero-3-phosphoethanolamine-n-C141 → acyl-phosphatidylglycerol-n-C141 + sn-Glycero-3-phosphoethanolamine in the cytoplasm. Lysophospholipase L2 acyltransferase 2 acyl glycerophosphoethanolamine n C141, encoded by pldB.
- 2-Acyl-sn-glycero-3-phosphoglycerol-n-C141 + Phosphatidylglycerol-ditetradec-7-enoyl-n-C141 → acyl-phosphatidylglycerol-n-C141 + Glycerophosphoglycerol in the cytoplasm. Lysophospholipase L2 acyltransferase 2 acyl glycerophosphoglycerol n C141, encoded by pldB.
- L-Serine + CDP-1-2-ditetradec-7-enoylglycerol → H + phosphatidylserine-ditetradec-7-enoyl-n-C141 + CMP in the cytoplasm. Phosphatidylserine syntase n C141, encoded by pssA.
- H + phosphatidylserine-ditetradec-7-enoyl-n-C141 → CO2 + phosphatidylethanolamine-ditetradec-7-enoyl-n-C141 in the cytoplasm. Phosphatidylserine decarboxylase n C141, encoded by psd.
- Glycerol-3-phosphate + Palmitoyl-ACP-n-C160ACP → 1-hexadecanoyl-sn-glycerol-3-phosphate + acyl-carrier-protein in the cytoplasm. glycerol 3 phosphate acyltransferase C160 (EC 2.3.1.15), encoded by plsB.
- Palmitoyl-ACP-n-C160ACP + 1-hexadecanoyl-sn-glycerol-3-phosphate → acyl-carrier-protein + 1-2-dihexadecanoyl-sn-glycerol-3-phosphate in the cytoplasm. 1 hexadecanoyl sn glycerol 3 phosphate O acyltransferase n C160 (EC 2.3.1.51), encoded by plsC.
- 1-2-dihexadecanoyl-sn-glycerol-3-phosphate + H + CTP → CDP-1-2-dihexadecanoylglycerol + Diphosphate in the cytoplasm. CDP diacylglycerol synthetase n C160 (EC 2.7.7.41), encoded by cdsA.
- H2O + CDP-1-2-dihexadecanoylglycerol → CMP + 2 H + 1-2-dihexadecanoyl-sn-glycerol-3-phosphate in the cytoplasm. CDP Diacylglycerol pyrophostatase n C160 (EC 3.6.1.26), encoded by ushB.
- H2O + 1-2-dihexadecanoyl-sn-glycerol-3-phosphate → 1-2-Diacyl-sn-glycerol-dihexadecanoyl-n-C160 + Phosphate in the cytoplasm. Phosphatidate phosphatase n C160 (EC 3.1.3.4), encoded by pgpB.
- 1-2-Diacyl-sn-glycerol-dihexadecanoyl-n-C160 + ATP → ADP + H + 1-2-dihexadecanoyl-sn-glycerol-3-phosphate in the cytoplasm. diacylglycerol kinase n C160 (EC 2.7.1.107), encoded by dgkA.
- Glycerol-3-phosphate + CDP-1-2-dihexadecanoylglycerol → CMP + Phosphatidylglycerophosphate-dihexadecanoyl-n-C160 + H in the cytoplasm. Phosphatidylglycerol synthase n C160 (EC 2.7.8.5), encoded by pgsA.
- H2O + Phosphatidylglycerophosphate-dihexadecanoyl-n-C160 → Phosphatidylglycerol-dihexadecanoyl-n-C160 + Phosphate in the cytoplasm. phosphatidylglycerol phosphate phosphatase n C160 (EC 3.1.3.27), encoded by pgpA or pgpB.
- Phosphatidylglycerol-dihexadecanoyl-n-C160 + 2-Acyl-sn-glycero-3-phosphoethanolamine-n-C160 → acyl-phosphatidylglycerol-n-C160 + sn-Glycero-3-phosphoethanolamine in the cytoplasm. Lysophospholipase L2 acyltransferase 2 acyl glycerophosphoethanolamine n C160, encoded by pldB.
- Phosphatidylglycerol-dihexadecanoyl-n-C160 + 2-Acyl-sn-glycero-3-phosphoglycerol-n-C160 → acyl-phosphatidylglycerol-n-C160 + Glycerophosphoglycerol in the cytoplasm. Lysophospholipase L2 acyltransferase 2 acyl glycerophosphoglycerol n C160, encoded by pldB.
- L-Serine + CDP-1-2-dihexadecanoylglycerol → CMP + H + phosphatidylserine-dihexadecanoyl-n-C160 in the cytoplasm. Phosphatidylserine syntase n C160 (EC 2.7.8.8), encoded by pssA.
- phosphatidylserine-dihexadecanoyl-n-C160 + H → phosphatidylethanolamine-dihexadecanoyl-n-C160 + CO2 in the cytoplasm. Phosphatidylserine decarboxylase n C160 (EC 4.1.1.65), encoded by psd.
- cis-hexadec-9-enoyl-acyl-carrier-protein-n-C161 + Glycerol-3-phosphate → acyl-carrier-protein + 1-hexadec-9-enoyl-sn-glycerol-3-phosphate in the cytoplasm. glycerol 3 phosphate acyltransferase C161 (EC 2.3.1.15), encoded by plsB.
- 1-hexadec-9-enoyl-sn-glycerol-3-phosphate + cis-hexadec-9-enoyl-acyl-carrier-protein-n-C161 → acyl-carrier-protein + 1-2-dihexadec-9-enoyl-sn-glycerol-3-phosphate in the cytoplasm. 1 hexadec 7 enoyl sn glycerol 3 phosphate O acyltransferase n C161 (EC 2.3.1.51), encoded by plsC.
- 1-2-dihexadec-9-enoyl-sn-glycerol-3-phosphate + H + CTP → Diphosphate + CDP-1-2-dihexadec-9-enoylglycerol in the cytoplasm. CDP diacylglycerol synthetase n C161 (EC 2.7.7.41), encoded by cdsA.
- H2O + CDP-1-2-dihexadec-9-enoylglycerol → CMP + 1-2-dihexadec-9-enoyl-sn-glycerol-3-phosphate + 2 H in the cytoplasm. CDP Diacylglycerol pyrophostatase n C161 (EC 3.6.1.26), encoded by ushB.
- 1-2-dihexadec-9-enoyl-sn-glycerol-3-phosphate + H2O → 1-2-Diacyl-sn-glycerol-dihexadec-9-enoyl-n-C161 + Phosphate in the cytoplasm. Phosphatidate phosphatase n C161, encoded by pgpB.
- ATP + 1-2-Diacyl-sn-glycerol-dihexadec-9-enoyl-n-C161 → 1-2-dihexadec-9-enoyl-sn-glycerol-3-phosphate + ADP + H in the cytoplasm. diacylglycerol kinase n C161, encoded by dgkA.
- Glycerol-3-phosphate + CDP-1-2-dihexadec-9-enoylglycerol → CMP + H + Phosphatidylglycerophosphate-dihexadec-9-enoyl-n-C161 in the cytoplasm. Phosphatidylglycerol synthase n C161 (EC 2.7.8.5), encoded by pgsA.
- H2O + Phosphatidylglycerophosphate-dihexadec-9-enoyl-n-C161 → Phosphatidylglycerol-dihexadec-9-enoyl-n-C161 + Phosphate in the cytoplasm. phosphatidylglycerol phosphate phosphatase n C161 (EC 3.1.3.27), encoded by pgpA or pgpB.
- Phosphatidylglycerol-dihexadec-9-enoyl-n-C161 + 2 S-Adenosyl-L-methionine → cyclopropane-phosphatidylglycerol-dihexadec-9-10-cyclo-anoyl-n-C160-cyclo + 2 S-Adenosyl-L-homocysteine + 2 H in the cytoplasm. cyclopropane fatty acid synthase Phosphatidylglycerol n C160 (EC 2.1.1.79), encoded by cfa.
- Phosphatidylglycerol-dihexadec-9-enoyl-n-C161 + 2-Acyl-sn-glycero-3-phosphoethanolamine-n-C161 → acyl-phosphatidylglycerol-n-C161 + sn-Glycero-3-phosphoethanolamine in the cytoplasm. Lysophospholipase L2 acyltransferase 2 acyl glycerophosphoethanolamine n C161, encoded by pldB.
- Phosphatidylglycerol-dihexadec-9-enoyl-n-C161 + 2-Acyl-sn-glycero-3-phosphoglycerol-n-C161 → acyl-phosphatidylglycerol-n-C161 + Glycerophosphoglycerol in the cytoplasm. Lysophospholipase L2 acyltransferase 2 acyl glycerophosphoglycerol n C161, encoded by pldB.
- L-Serine + CDP-1-2-dihexadec-9-enoylglycerol → CMP + phosphatidylserine-dihexadec-9-enoyl-n-C161 + H in the cytoplasm. Phosphatidylserine syntase n C161 (EC 2.7.8.8), encoded by pssA.
- phosphatidylserine-dihexadec-9-enoyl-n-C161 + H → CO2 + phosphatidylethanolamine-dihexadec-9enoyl-n-C161 in the cytoplasm. Phosphatidylserine decarboxylase n C161 (EC 4.1.1.65), encoded by psd.
- phosphatidylethanolamine-dihexadec-9enoyl-n-C161 + 2 S-Adenosyl-L-methionine → 2 S-Adenosyl-L-homocysteine + 2 H + cyclopropane-phosphatidylethanolamine-dihexadec-9-10-cyclo-anoyl-n-C160-cyclo in the cytoplasm. cyclopropane fatty acid synthase Phosphatidylethanolamine n C160 (EC 2.1.1.79), encoded by cfa.
- Octadecanoyl-ACP-n-C180ACP + Glycerol-3-phosphate → acyl-carrier-protein + 1-octadecanoyl-sn-glycerol-3-phosphate in the cytoplasm. glycerol 3 phosphate acyltransferase C180 (EC 2.3.1.15), encoded by plsB.
- Octadecanoyl-ACP-n-C180ACP + 1-octadecanoyl-sn-glycerol-3-phosphate → 1-2-dioctadecanoyl-sn-glycerol-3-phosphate + acyl-carrier-protein in the cytoplasm. 1 octadecanoyl sn glycerol 3 phosphate O acyltransferase n C180 (EC 2.3.1.51), encoded by plsC.
- H + CTP + 1-2-dioctadecanoyl-sn-glycerol-3-phosphate → CDP-1-2-dioctadecanoylglycerol + Diphosphate in the cytoplasm. CDP diacylglycerol synthetase n C180 (EC 2.7.7.41), encoded by cdsA.
- CDP-1-2-dioctadecanoylglycerol + H2O → CMP + 2 H + 1-2-dioctadecanoyl-sn-glycerol-3-phosphate in the cytoplasm. CDP Diacylglycerol pyrophostatase n C180 (EC 3.6.1.26), encoded by ushB.
- H2O + 1-2-dioctadecanoyl-sn-glycerol-3-phosphate → Phosphate + 1-2-Diacyl-sn-glycerol-dioctadecanoyl-n-C180 in the cytoplasm. Phosphatidate phosphatase n C180, encoded by pgpB.
- ATP + 1-2-Diacyl-sn-glycerol-dioctadecanoyl-n-C180 → ADP + H + 1-2-dioctadecanoyl-sn-glycerol-3-phosphate in the cytoplasm. diacylglycerol kinase n C180, encoded by dgkA.
- CDP-1-2-dioctadecanoylglycerol + Glycerol-3-phosphate → CMP + H + Phosphatidylglycerophosphate-dioctadecanoyl-n-C180 in the cytoplasm. Phosphatidylglycerol synthase n C180 (EC 2.7.8.5), encoded by pgsA.
- H2O + Phosphatidylglycerophosphate-dioctadecanoyl-n-C180 → Phosphate + Phosphatidylglycerol-dioctadecanoyl-n-C180 in the cytoplasm. phosphatidylglycerol phosphate phosphatase n C180 (EC 3.1.3.27), encoded by pgpA or pgpB.
- Phosphatidylglycerol-dioctadecanoyl-n-C180 + 2-Acyl-sn-glycero-3-phosphoethanolamine-n-C180 → sn-Glycero-3-phosphoethanolamine + acyl-phosphatidylglycerol-n-C180 in the cytoplasm. Lysophospholipase L2 acyltransferase 2 acyl glycerophosphoethanolamine n C180, encoded by pldB.
- Phosphatidylglycerol-dioctadecanoyl-n-C180 + 2-Acyl-sn-glycero-3-phosphoglycerol-n-C180 → acyl-phosphatidylglycerol-n-C180 + Glycerophosphoglycerol in the cytoplasm. Lysophospholipase L2 acyltransferase 2 acyl glycerophosphoglycerol n C180, encoded by pldB.
- CDP-1-2-dioctadecanoylglycerol + L-Serine → CMP + H + phosphatidylserine-dioctadecanoyl-n-C180 in the cytoplasm. Phosphatidylserine syntase n C180 (EC 2.7.8.8), encoded by pssA.
- H + phosphatidylserine-dioctadecanoyl-n-C180 → phosphatidylethanolamine-dioctadecanoyl-n-C180 + CO2 in the cytoplasm. Phosphatidylserine decarboxylase n C180 (EC 4.1.1.65), encoded by psd.
- cis-octadec-11-enoyl-acyl-carrier-protein-n-C181 + Glycerol-3-phosphate → 1-octadec-11-enoyl-sn-glycerol-3-phosphate + acyl-carrier-protein in the cytoplasm. glycerol 3 phosphate acyltransferase C181 (EC 2.3.1.15), encoded by plsB.
- cis-octadec-11-enoyl-acyl-carrier-protein-n-C181 + 1-octadec-11-enoyl-sn-glycerol-3-phosphate → 1-2-dioctadec-11-enoyl-sn-glycerol-3-phosphate + acyl-carrier-protein in the cytoplasm. 1 octadec 7 enoyl sn glycerol 3 phosphate O acyltransferase n C181 (EC 2.3.1.51), encoded by plsC.
- 1-2-dioctadec-11-enoyl-sn-glycerol-3-phosphate + CTP + H → CDP-1-2-dioctadec-11-enoylglycerol + Diphosphate in the cytoplasm. CDP diacylglycerol synthetase n C181 (EC 2.7.7.41), encoded by cdsA.
- CDP-1-2-dioctadec-11-enoylglycerol + H2O → 1-2-dioctadec-11-enoyl-sn-glycerol-3-phosphate + CMP + 2 H in the cytoplasm. CDP Diacylglycerol pyrophostatase n C181 (EC 3.6.1.26), encoded by ushB.
- 1-2-dioctadec-11-enoyl-sn-glycerol-3-phosphate + H2O → 1-2-Diacyl-sn-glycerol-dioctadec-11-enoyl-n-C181 + Phosphate in the cytoplasm. Phosphatidate phosphatase n C181, encoded by pgpB.
- ATP + 1-2-Diacyl-sn-glycerol-dioctadec-11-enoyl-n-C181 → 1-2-dioctadec-11-enoyl-sn-glycerol-3-phosphate + ADP + H in the cytoplasm. diacylglycerol kinase n C181, encoded by dgkA.
- Glycerol-3-phosphate + CDP-1-2-dioctadec-11-enoylglycerol → CMP + Phosphatidylglycerophosphate-dioctadec-11-enoyl-n-C181 + H in the cytoplasm. Phosphatidylglycerol synthase n C181 (EC 2.7.8.5), encoded by pgsA.
- Phosphatidylglycerophosphate-dioctadec-11-enoyl-n-C181 + H2O → Phosphatidylglycerol-dioctadec-11-enoyl-n-C181 + Phosphate in the cytoplasm. phosphatidylglycerol phosphate phosphatase n C181 (EC 3.1.3.27), encoded by pgpB or pgpA.
- Phosphatidylglycerol-dioctadec-11-enoyl-n-C181 + 2 S-Adenosyl-L-methionine → cyclopropane-phosphatidylglycerol-dioctadec-11-12-cyclo-anoyl-n-C180-cyclo + 2 S-Adenosyl-L-homocysteine + 2 H in the cytoplasm. cyclopropane fatty acid synthase Phosphatidylglycerol n C180 (EC 2.1.1.79), encoded by cfa.
- Phosphatidylglycerol-dioctadec-11-enoyl-n-C181 + 2-Acyl-sn-glycero-3-phosphoethanolamine-n-C181 → acyl-phosphatidylglycerol-n-C181 + sn-Glycero-3-phosphoethanolamine in the cytoplasm. Lysophospholipase L2 acyltransferase 2 acyl glycerophosphoethanolamine n C181, encoded by pldB.
- Phosphatidylglycerol-dioctadec-11-enoyl-n-C181 + 2-Acyl-sn-glycero-3-phosphoglycerol-n-C181 → acyl-phosphatidylglycerol-n-C181 + Glycerophosphoglycerol in the cytoplasm. Lysophospholipase L2 acyltransferase 2 acyl glycerophosphoglycerol n C181, encoded by pldB.
- L-Serine + CDP-1-2-dioctadec-11-enoylglycerol → phosphatidylserine-dioctadec-11-enoyl-n-C181 + CMP + H in the cytoplasm. Phosphatidylserine syntase n C181 (EC 2.7.8.8), encoded by pssA.
- phosphatidylserine-dioctadec-11-enoyl-n-C181 + H → CO2 + phosphatidylethanolamine-dioctadec-11-enoyl-n-C181 in the cytoplasm. Phosphatidylserine decarboxylase n C181 (EC 4.1.1.65), encoded by psd.
- phosphatidylethanolamine-dioctadec-11-enoyl-n-C181 + 2 S-Adenosyl-L-methionine → 2 S-Adenosyl-L-homocysteine + cyclopropane-phosphatidylethanolamine-dioctadec-11-12-cyclo-anoyl-n-C180-cyclo + 2 H in the cytoplasm. cyclopropane fatty acid synthase Phosphatidylethanolamine n C180 (EC 2.1.1.79), encoded by cfa.
- L-Serine + CDP-1-2-ditetradecanoylglycerol → CMP + H + phosphatidylserine-ditetradecanoyl-n-C140 in the cytoplasm. Phosphatidylserine syntase n C140, encoded by pssA.
- phosphatidylserine-ditetradecanoyl-n-C140 + H → CO2 + phosphatidylethanolamine-ditetradecanoyl-n-C140 in the cytoplasm. Phosphatidylserine decarboxylase n C140, encoded by psd.
- Phosphatidylglycerol-didodecanoyl-n-C120 + 2-Acyl-sn-glycero-3-phosphoglycerol-n-C120 → acyl-phosphatidylglycerol-n-C120 + Glycerophosphoglycerol in the cytoplasm. Lysophospholipase L2 acyltransferase 2 acyl glycerophosphoglycerol n C120, encoded by pldB.
- L-Serine + CDP-1-2-didodecanoylglycerol → CMP + phosphatidylserine-didodecanoyl-n-C120 + H in the cytoplasm. Phosphatidylserine syntase n C120 (EC 2.7.8.8), encoded by pssA.
- H + phosphatidylserine-didodecanoyl-n-C120 → CO2 + phosphatidylethanolamine-didodecanoyl-n-C120 in the cytoplasm. Phosphatidylserine decarboxylase n C120 (EC 4.1.1.65), encoded by psd.
- sn-Glycero-3-phosphocholine + H2O → Choline + H + Glycerol-3-phosphate in the periplasm. Glycerophosphodiester phosphodiesterase Glycerophosphocholine (EC 3.1.4.2, 3.1.4.46), encoded by glpQ.
- H2O + Glycerophosphoserine → Glycerol-3-phosphate + L-Serine + H in the cytoplasm. Glycerophosphodiester phosphodiesterase Glycerophosphoserine (EC 3.1.4.46), encoded by ugpQ.
- H2O + Glycerophosphoserine → L-Serine + H + Glycerol-3-phosphate in the periplasm. Glycerophosphodiester phosphodiesterase Glycerophosphoserine (EC 3.1.4.46), encoded by glpQ.
- H2O + sn-Glycero-3-phospho-1-inositol → Glycerol-3-phosphate + myo-Inositol + H in the cytoplasm. Glycerophosphodiester phosphodiesterase Glycerophosphoinositol (EC 3.1.4.44), encoded by ugpQ.
- sn-Glycero-3-phospho-1-inositol + H2O → H + Glycerol-3-phosphate + myo-Inositol in the periplasm. Glycerophosphodiester phosphodiesterase Glycerophosphoinositol (EC 3.1.4.44), encoded by glpQ.
- 2-dodecanoyl-sn-glycerol-3-phosphate + H2O → Glycerol-3-phosphate + Dodecanoate-n-C120 + 2 H in the cytoplasm. Lysophospholipase L2 2 acylglycerophosphotidate n C120 (EC 3.1.1.5), encoded by pldB.
- 2-Acyl-sn-glycero-3-phosphoethanolamine-n-C120 + Dodecanoate-n-C120 + ATP → phosphatidylethanolamine-didodecanoyl-n-C120 + AMP + Diphosphate in the cytoplasm. 2 acyl glycerophospho ethanolamine acyltransferase n C120, encoded by aas.
- ATP + Dodecanoate-n-C120 + 2-Acyl-sn-glycero-3-phosphoglycerol-n-C120 → Phosphatidylglycerol-didodecanoyl-n-C120 + AMP + Diphosphate in the cytoplasm. 2 acyl glycerophospho glycerol acyltransferase n C120, encoded by aas.
- H2O + 2-tetradecanoyl-sn-glycerol-3-phosphate → Glycerol-3-phosphate + tetradecanoate-n-C140 + 2 H in the cytoplasm. Lysophospholipase L2 2 acylglycerophosphotidate n C140 (EC 3.1.1.5), encoded by pldB.
- 2-Acyl-sn-glycero-3-phosphoethanolamine-n-C140 + tetradecanoate-n-C140 + ATP → AMP + phosphatidylethanolamine-ditetradecanoyl-n-C140 + Diphosphate in the cytoplasm. 2 acyl glycerophospho ethanolamine acyltransferase n C140, encoded by aas.
- tetradecanoate-n-C140 + 2-Acyl-sn-glycero-3-phosphoglycerol-n-C140 + ATP → AMP + Phosphatidylglycerol-ditetradecanoyl-n-C140 + Diphosphate in the cytoplasm. 2 acyl glycerophospho glycerol acyltransferase n C140, encoded by aas.
- 2-tetradec-7-enoyl-sn-glycerol-3-phosphate + H2O → Glycerol-3-phosphate + tetradecenoate-n-C141 + 2 H in the cytoplasm. Lysophospholipase L2 2 acylglycerophosphotidate n C141 (EC 3.1.1.5), encoded by pldB.
- 2-Acyl-sn-glycero-3-phosphoethanolamine-n-C141 + tetradecenoate-n-C141 + ATP → AMP + phosphatidylethanolamine-ditetradec-7-enoyl-n-C141 + Diphosphate in the cytoplasm. 2 acyl glycerophospho ethanolamine acyltransferase n C141, encoded by aas.
- ATP + 2-Acyl-sn-glycero-3-phosphoglycerol-n-C141 + tetradecenoate-n-C141 → Phosphatidylglycerol-ditetradec-7-enoyl-n-C141 + AMP + Diphosphate in the cytoplasm. 2 acyl glycerophospho glycerol acyltransferase n C141, encoded by aas.
- 2-hexadecanoyl-sn-glycerol-3-phosphate + H2O → Hexadecanoate-n-C160 + Glycerol-3-phosphate + 2 H in the cytoplasm. Lysophospholipase L2 2 acylglycerophosphotidate n C160 (EC 3.1.1.5), encoded by pldB.
- ATP + 2-Acyl-sn-glycero-3-phosphoethanolamine-n-C160 + Hexadecanoate-n-C160 → phosphatidylethanolamine-dihexadecanoyl-n-C160 + AMP + Diphosphate in the cytoplasm. 2 acyl glycerophospho ethanolamine acyltransferase n C160 (EC 2.3.1.40), encoded by aas.
- Hexadecanoate-n-C160 + 2-Acyl-sn-glycero-3-phosphoglycerol-n-C160 + ATP → Phosphatidylglycerol-dihexadecanoyl-n-C160 + AMP + Diphosphate in the cytoplasm. 2 acyl glycerophospho glycerol acyltransferase n C160, encoded by aas.
- 2-hexadec-9-enoyl-sn-glycerol-3-phosphate + H2O → Hexadecenoate-n-C161 + Glycerol-3-phosphate + 2 H in the cytoplasm. Lysophospholipase L2 2 acylglycerophosphotidate n C161, encoded by pldB.
- Hexadecenoate-n-C161 + 2-Acyl-sn-glycero-3-phosphoethanolamine-n-C161 + ATP → AMP + Diphosphate + phosphatidylethanolamine-dihexadec-9enoyl-n-C161 in the cytoplasm. 2 acyl glycerophospho ethanolamine acyltransferase n C161, encoded by aas.
- ATP + Hexadecenoate-n-C161 + 2-Acyl-sn-glycero-3-phosphoglycerol-n-C161 → Phosphatidylglycerol-dihexadec-9-enoyl-n-C161 + AMP + Diphosphate in the cytoplasm. 2 acyl glycerophospho glycerol acyltransferase n C161, encoded by aas.
- H2O + 2-octadecanoyl-sn-glycerol-3-phosphate → octadecanoate-n-C180 + Glycerol-3-phosphate + 2 H in the cytoplasm. Lysophospholipase L2 2 acylglycerophosphotidate n C180 (EC 3.1.1.5), encoded by pldB.